# Biosynthesis of cofactors - Klebsiella sp. PCX (part 2 of 2)
KEGG pathway klx01240
Organism: Klebsiella sp. PCX (Prokaryotes > Bacteria > Enterobacteria > Klebsiella)
Genes are placed on KEGG's reference pathway by orthology. The organism may not use every step.
Only part of this genome's gene assignments is listed here.

De novo pyrimidine biosynthesis, glutamine (+ PRPP) => UMP (module M00051, complete in this genome):
2) Carbamoyl phosphate => N-Carbamoyl-L-aspartate. Carbamoyl phosphate + L-Aspartate <=> Orthophosphate + N-Carbamoyl-L-aspartate (R01397, EC 2.1.3.2). Catalysed by aspartate carbamoyltransferase catalytic subunit: pyrB (GQR96_02450); aspartate carbamoyltransferase regulatory subunit: pyrI (GQR96_02445).
3) N-Carbamoyl-L-aspartate => (S)-Dihydroorotate. (S)-Dihydroorotate + H2O <=> N-Carbamoyl-L-aspartate (R01993, EC 3.5.2.3). Catalysed by dihydroorotase: pyrC (GQR96_09065).
4) (S)-Dihydroorotate => Orotate. (S)-Dihydroorotate + Quinone <=> Orotate + Hydroquinone (R01868, EC 1.3.5.2). Catalysed by dihydroorotate dehydrogenase: pyrD (GQR96_08515).
5) Orotate + 5-Phospho-alpha-D-ribose 1-diphosphate => Orotidine 5'-phosphate. Orotidine 5'-phosphate + Diphosphate <=> Orotate + 5-Phospho-alpha-D-ribose 1-diphosphate (R01870, EC 2.4.2.10). Catalysed by orotate phosphoribosyltransferase: pyrE (GQR96_24045).
6) Orotidine 5'-phosphate => UMP. Orotidine 5'-phosphate <=> UMP + CO2 (R00965, EC 4.1.1.23). Catalysed by orotidine-5'-phosphate decarboxylase: pyrF (GQR96_10195).

Pyrimidine ribonucleotide biosynthesis, UMP => UDP/UTP,CDP/CTP (module M00052, complete in this genome):
1) UMP <=> UDP. ATP + UMP <=> ADP + UDP (R00158, EC 2.7.4.22). Catalysed by uridylate kinase: pyrH (GQR96_04405).
2) UDP <=> UTP. ATP + UDP <=> ADP + UTP (R00156, EC 2.7.4.6). Catalysed by nucleoside-diphosphate kinase: ndk (GQR96_18175).
3) UTP => CTP. ATP + UTP + Ammonia <=> ADP + Orthophosphate + CTP (R00571, EC 6.3.4.2). Catalysed by CTP synthase: pyrG (GQR96_19475). Alternatively: ATP + UTP + L-Glutamine + H2O <=> ADP + Orthophosphate + CTP + L-Glutamate (R00573, EC 6.3.4.2). Catalysed by CTP synthase: pyrG.
4) CTP <=> CDP. ATP + CDP <=> ADP + CTP (R00570, EC 2.7.4.6). Catalysed by nucleoside-diphosphate kinase: ndk.

NAD biosynthesis, aspartate => quinolinate => NAD (module M00115, complete in this genome):
1) L-Aspartate => Iminoaspartate. L-Aspartate + Oxygen <=> Iminoaspartate + Hydrogen peroxide (R00481, EC 1.4.3.16). Catalysed by L-aspartate oxidase: nadB (GQR96_18410).
2) Iminoaspartate => Quinolinate. Quinolinate + 2 H2O + Orthophosphate <=> Iminoaspartate + Glycerone phosphate (R04292, EC 2.5.1.72). Catalysed by quinolinate synthase: nadA (GQR96_07465).
3) Quinolinate => Nicotinate D-ribonucleotide. Nicotinate D-ribonucleotide + Diphosphate + CO2 <=> Quinolinate + 5-Phospho-alpha-D-ribose 1-diphosphate (R03348, EC 2.4.2.19). Catalysed by nicotinate-nucleotide pyrophosphorylase (carboxylating): nadC (GQR96_04025).
4) Nicotinate D-ribonucleotide => Deamino-NAD+. ATP + Nicotinate D-ribonucleotide <=> Diphosphate + Deamino-NAD+ (R03005, EC 2.7.7.18). Catalysed by nicotinate-nucleotide adenylyltransferase: nadD (GQR96_07020).
5) Deamino-NAD+ => NAD+. ATP + Deamino-NAD+ + Ammonia <=> AMP + Diphosphate + NAD+ (R00189, EC 6.3.1.5). Catalysed by NAD+ synthase: nadE (GQR96_09935).

Biotin biosynthesis, pimeloyl-ACP/CoA => biotin (module M00123, complete in this genome):
1) Pimeloyl-[acyl-carrier protein] => 8-Amino-7-oxononanoate. Pimeloyl-[acyl-carrier protein] + L-Alanine <=> 8-Amino-7-oxononanoate + Acyl-carrier protein + CO2 (R10124, EC 2.3.1.47). Catalysed by 8-amino-7-oxononanoate synthase: bioF (GQR96_07670).
2) New starting compound: Pimeloyl-CoA => 8-Amino-7-oxononanoate. Pimeloyl-CoA + L-Alanine <=> 8-Amino-7-oxononanoate + CoA + CO2 (R03210, EC 2.3.1.47). Catalysed by 8-amino-7-oxononanoate synthase: bioF.
3) 8-Amino-7-oxononanoate => 7,8-Diaminononanoate. S-Adenosyl-L-methionine + 8-Amino-7-oxononanoate <=> S-Adenosyl-4-methylthio-2-oxobutanoate + 7,8-Diaminononanoate (R03231, EC 2.6.1.62). Catalysed by adenosylmethionine---8-amino-7-oxononanoate aminotransferase: bioA (GQR96_07660).
4) 7,8-Diaminononanoate => Dethiobiotin. ATP + 7,8-Diaminononanoate + CO2 <=> ADP + Orthophosphate + Dethiobiotin (R03182, EC 6.3.3.3). Catalysed by dethiobiotin synthetase: bioD (GQR96_07680), bioD (GQR96_11360).
5) Dethiobiotin => Biotin. Dethiobiotin + Sulfur donor + 2 S-Adenosyl-L-methionine + 2 e- + 2 H+ <=> Biotin + 2 L-Methionine + 2 5'-Deoxyadenosine (R01078, EC 2.8.1.6). Catalysed by biotin synthase: bioB (GQR96_07665).

Pantothenate biosynthesis, valine/L-aspartate => pantothenate (module M00119, complete in this genome):
1) L-Valine <=> 3-Methyl-2-oxobutanoic acid. L-Valine + 2-Oxoglutarate <=> 3-Methyl-2-oxobutanoic acid + L-Glutamate (R01214, EC 2.6.1.42). Catalysed by branched-chain amino acid aminotransferase: ilvE (GQR96_00615).
2) 3-Methyl-2-oxobutanoic acid => 2-Dehydropantoate. 5,10-Methylenetetrahydrofolate + 3-Methyl-2-oxobutanoic acid + H2O <=> Tetrahydrofolate + 2-Dehydropantoate (R01226, EC 2.1.2.11). Catalysed by 3-methyl-2-oxobutanoate hydroxymethyltransferase: panB (GQR96_04180).
3) 2-Dehydropantoate => (R)-Pantoate. Reaction R02472.
4) New starting compound: L-Aspartate => beta-Alanine. L-Aspartate <=> beta-Alanine + CO2 (R00489, EC 4.1.1.11). Catalysed by aspartate 1-decarboxylase: panD (GQR96_04170).
5) (R)-Pantoate + beta-Alanine => Pantothenate. ATP + (R)-Pantoate + beta-Alanine <=> AMP + Diphosphate + Pantothenate (R02473, EC 6.3.2.1). Catalysed by pantoate--beta-alanine ligase: panC (GQR96_04175).

Lipoic acid biosynthesis, plants and bacteria, octanoyl-ACP => dihydrolipoyl-E2/H (module M00881, complete in this genome):
1) Octanoyl-[acp] => [Lipoyl-carrier protein E2]-N6-octanoyl-L-lysine. Octanoyl-[acp] + Lipoyl-carrier protein E2 <=> [Lipoyl-carrier protein E2]-N6-octanoyl-L-lysine + Acyl-carrier protein (R12427, EC 2.3.1.181). Catalysed by lipoyl(octanoyl) transferase: lipB (GQR96_06975).
2) [Lipoyl-carrier protein E2]-N6-octanoyl-L-lysine => Enzyme N6-(dihydrolipoyl)lysine. [Lipoyl-carrier protein E2]-N6-octanoyl-L-lysine + [Fe-S] cluster scaffold protein carrying a [4Fe-4S]2+ cluster + 2 S-Adenosyl-L-methionine + 2 Reduced [2Fe-2S] ferredoxin + 8 H+ <=> Enzyme N6-(dihydrolipoyl)lysine + [Fe-S] cluster scaffold protein + 2 Hydrogen sulfide + 4 Fe2+ + 2 L-Methionine + 2 5'-Deoxyadenosine + 2 Oxidized [2Fe-2S] ferredoxin (R12423, EC 2.8.1.8). Catalysed by lipoyl synthase: lipA (GQR96_06965).
3) From the substrate of step 1: Octanoyl-[acp] => [Glycine cleavage system H]-N6-octanoyl-L-lysine. Octanoyl-[acp] + Glycine cleavage system H <=> [Glycine cleavage system H]-N6-octanoyl-L-lysine + Acyl-carrier protein (R12428, EC 2.3.1.181). Catalysed by lipoyl(octanoyl) transferase: lipB.
4) [Glycine cleavage system H]-N6-octanoyl-L-lysine => Dihydrolipoylprotein. [Glycine cleavage system H]-N6-octanoyl-L-lysine + [Fe-S] cluster scaffold protein carrying a [4Fe-4S]2+ cluster + 2 S-Adenosyl-L-methionine + 2 Reduced [2Fe-2S] ferredoxin + 8 H+ <=> Dihydrolipoylprotein + [Fe-S] cluster scaffold protein + 2 Hydrogen sulfide + 4 Fe2+ + 2 L-Methionine + 2 5'-Deoxyadenosine + 2 Oxidized [2Fe-2S] ferredoxin (R12424, EC 2.8.1.8). Catalysed by lipoyl synthase: lipA.

Adenine ribonucleotide biosynthesis, IMP => ADP,ATP (module M00049, complete in this genome):
1) IMP => N6-(1,2-Dicarboxyethyl)-AMP. Reaction R01135.
2) N6-(1,2-Dicarboxyethyl)-AMP => AMP. N6-(1,2-Dicarboxyethyl)-AMP <=> Fumarate + AMP (R01083, EC 4.3.2.2). Catalysed by adenylosuccinate lyase: purB (GQR96_09410).
3) AMP => ADP. ATP + AMP <=> 2 ADP (R00127, EC 2.7.4.3). Catalysed by adenylate kinase: adk (GQR96_05795).
4) ADP => ATP. ATP + NDP <=> ADP + Nucleoside triphosphate (R00331, EC 2.7.4.6). Catalysed by nucleoside-diphosphate kinase: ndk.

Coenzyme A biosynthesis, pantothenate => CoA (module M00120, complete in this genome):
1) Pantothenate => D-4'-Phosphopantothenate. ATP + Pantothenate <=> ADP + D-4'-Phosphopantothenate (R03018, EC 2.7.1.33). Catalysed by type I pantothenate kinase: coaA (GQR96_01015).
2) D-4'-Phosphopantothenate => (R)-4'-Phosphopantothenoyl-L-cysteine. Reaction R04230 or R04231.
3) (R)-4'-Phosphopantothenoyl-L-cysteine => Pantetheine 4'-phosphate. Reaction R03269.
4) Pantetheine 4'-phosphate => Dephospho-CoA. ATP + Pantetheine 4'-phosphate <=> Diphosphate + Dephospho-CoA (R03035, EC 2.7.7.3). Catalysed by pantetheine-phosphate adenylyltransferase: coaD (GQR96_24005).
5) Dephospho-CoA => CoA. ATP + Dephospho-CoA <=> ADP + CoA (R00130, EC 2.7.1.24). Catalysed by dephospho-CoA kinase: coaE (GQR96_04000).

Glutathione biosynthesis, glutamate => glutathione (module M00118, complete in this genome):
1) L-Glutamate => gamma-L-Glutamyl-L-cysteine. ATP + L-Glutamate + L-Cysteine <=> ADP + Orthophosphate + gamma-L-Glutamyl-L-cysteine (R00894, EC 6.3.2.2). Catalysed by glutamate---cysteine ligase: gshA (GQR96_18940).
2) gamma-L-Glutamyl-L-cysteine => Glutathione. ATP + gamma-L-Glutamyl-L-cysteine + Glycine <=> ADP + Orthophosphate + Glutathione (R00497, EC 6.3.2.3). Catalysed by glutathione synthase: gshB (GQR96_20965).

Tetrahydrofolate biosynthesis, GTP => THF (module M00126, partly present):
1) GTP => Formamidopyrimidine nucleoside triphosphate. GTP + H2O <=> Formamidopyrimidine nucleoside triphosphate (R00428, EC 3.5.4.16). Catalysed by GTP cyclohydrolase IA: folE (GQR96_16900).
2) Formamidopyrimidine nucleoside triphosphate => 2,5-Diaminopyrimidine nucleoside triphosphate. Formamidopyrimidine nucleoside triphosphate + H2O <=> 2,5-Diaminopyrimidine nucleoside triphosphate + Formate (R05046, EC 3.5.4.16). Catalysed by GTP cyclohydrolase IA: folE.
3) 2,5-Diaminopyrimidine nucleoside triphosphate <=> 2,5-Diamino-6-(5'-triphosphoryl-3',4'-trihydroxy-2'-oxopentyl)-amino-4-oxopyrimidine (R05048, EC 3.5.4.16). Catalysed by GTP cyclohydrolase IA: folE.
4) 2,5-Diamino-6-(5'-triphosphoryl-3',4'-trihydroxy-2'-oxopentyl)-amino-4-oxopyrimidine => 7,8-Dihydroneopterin 3'-triphosphate. 7,8-Dihydroneopterin 3'-triphosphate + H2O <=> 2,5-Diamino-6-(5'-triphosphoryl-3',4'-trihydroxy-2'-oxopentyl)-amino-4-oxopyrimidine (R04639, EC 3.5.4.16). Catalysed by GTP cyclohydrolase IA: folE.
5) 7,8-Dihydroneopterin 3'-triphosphate => Dihydroneopterin phosphate. 7,8-Dihydroneopterin 3'-triphosphate + H2O <=> Dihydroneopterin phosphate + Diphosphate (R04638, EC 3.6.1.67). Catalysed by dihydroneopterin triphosphate diphosphatase: nudB (GQR96_15490).
6) Dihydroneopterin phosphate => 7,8-Dihydroneopterin. Reaction R04621.
* Alternative to steps 5-6: 7,8-Dihydroneopterin 3'-triphosphate => 7,8-Dihydroneopterin. 7,8-Dihydroneopterin 3'-triphosphate + 3 H2O <=> 7,8-Dihydroneopterin + 3 Orthophosphate (R04620, EC 3.1.3.1). Catalysed by alkaline phosphatase: phoA (GQR96_05130).
7) 7,8-Dihydroneopterin => 6-(Hydroxymethyl)-7,8-dihydropterin. 7,8-Dihydroneopterin <=> Glycolaldehyde + 6-(Hydroxymethyl)-7,8-dihydropterin (R03504, EC 4.1.2.25). Catalysed by 7,8-dihydroneopterin aldolase/epimerase/oxygenase: folB (GQR96_21335).
8) 6-(Hydroxymethyl)-7,8-dihydropterin => 6-Hydroxymethyl-7,8-dihydropterin diphosphate. ATP + 6-(Hydroxymethyl)-7,8-dihydropterin <=> AMP + 6-Hydroxymethyl-7,8-dihydropterin diphosphate (R03503, EC 2.7.6.3). Catalysed by 2-amino-4-hydroxy-6-hydroxymethyldihydropteridine diphosphokinase: folK (GQR96_04185).
9) From the product of step 7: 6-(Hydroxymethyl)-7,8-dihydropterin => Dihydropteroate. 6-(Hydroxymethyl)-7,8-dihydropterin + 4-Aminobenzoate <=> Dihydropteroate + H2O (R03066, EC 2.5.1.15). Catalysed by dihydropteroate synthase: folP (GQR96_21980).
10) From the product of step 8: 6-Hydroxymethyl-7,8-dihydropterin diphosphate => Dihydropteroate. 6-Hydroxymethyl-7,8-dihydropterin diphosphate + 4-Aminobenzoate <=> Diphosphate + Dihydropteroate (R03067, EC 2.5.1.15). Catalysed by dihydropteroate synthase: folP.
11) Dihydropteroate => Dihydrofolate. Reaction R02237.
12) Dihydrofolate <=> Tetrahydrofolate. Tetrahydrofolate + NAD+ <=> Dihydrofolate + NADH + H+ (R00936, EC 1.5.1.3). Catalysed by dihydrofolate reductase: folA (GQR96_03690). Alternatively: Tetrahydrofolate + NADP+ <=> Dihydrofolate + NADPH + H+ (R00939, EC 1.5.1.3). Catalysed by dihydrofolate reductase: folA.

Molybdenum cofactor biosynthesis, GTP => molybdenum cofactor (module M00880, partly present):
1) GTP => (8S)-3',8-Cyclo-7,8-dihydroguanosine 5'-triphosphate. GTP + S-Adenosyl-L-methionine + Reduced acceptor <=> (8S)-3',8-Cyclo-7,8-dihydroguanosine 5'-triphosphate + 5'-Deoxyadenosine + L-Methionine + Acceptor (R09394, EC 4.1.99.22). Catalysed by GTP 3',8-cyclase: moaA (GQR96_07720).
2) (8S)-3',8-Cyclo-7,8-dihydroguanosine 5'-triphosphate => Precursor Z. (8S)-3',8-Cyclo-7,8-dihydroguanosine 5'-triphosphate + H2O <=> Precursor Z + Diphosphate (R11372, EC 4.6.1.17). Catalysed by cyclic pyranopterin monophosphate synthase: moaC (GQR96_07730).
3) Precursor Z => Molybdopterin. Precursor Z + 2 Thiocarboxy-[sulfur-carrier protein] <=> Molybdopterin + 2 Sulfur-carrier protein (R09395, EC 2.8.1.12). Catalysed by molybdopterin synthase catalytic subunit: moaE (GQR96_07740).
4) Molybdopterin => Adenylated molybdopterin. ATP + Molybdopterin <=> Diphosphate + Adenylated molybdopterin (R09726, EC 2.7.7.75). Catalysed by molybdopterin adenylyltransferase: moaB (GQR96_07725); molybdopterin adenylyltransferase: mog (GQR96_03510).
5) Adenylated molybdopterin => Molybdoenzyme molybdenum cofactor. Reaction R09735.

Further reactions:
* Cobalt-precorrin 5A => Cobalt-precorrin 5B. Cobalt-precorrin 5A + H2O <=> Cobalt-precorrin 5B + Acetaldehyde (R07772, EC 3.7.1.12). Catalysed by cobalt-precorrin 5A hydrolase: cbiG (GQR96_19760).
* Cobalt-precorrin 5B => Cobalt-precorrin 6. Cobalt-precorrin 5B + S-Adenosyl-L-methionine <=> Cobalt-precorrin 6 + S-Adenosyl-L-homocysteine (R07773, EC 2.1.1.195). Catalysed by cobalt-precorrin-5B (C1)-methyltransferase: cbiD (GQR96_19780).
* Coproporphyrin III => Fe-coproporphyrin III. Fe-coproporphyrin III + 2 H+ <=> Coproporphyrin III + Fe2+ (R11329, EC 4.99.1.9). Catalysed by protoporphyrin/coproporphyrin ferrochelatase: hemH.
* D-Fructose 6-phosphate => D-Mannose 6-phosphate. D-Mannose 6-phosphate <=> D-Fructose 6-phosphate (R00772, EC 5.3.1.8). Catalysed by mannose-6-phosphate isomerase: manA (GQR96_11050).
* D-Glucose 1-phosphate => UDP-glucose. UTP + D-Glucose 1-phosphate <=> Diphosphate + UDP-glucose (R00289, EC 2.7.7.9). Catalysed by UTP--glucose-1-phosphate uridylyltransferase: galU (GQR96_14620).
* UDP-glucose => UDP-glucuronate. UDP-glucose + H2O + 2 NAD+ <=> UDP-glucuronate + 2 NADH + 2 H+ (R00286, EC 1.1.1.22). Catalysed by UDPglucose 6-dehydrogenase: ugd (GQR96_16400).
* Thiamin monophosphate => Thiamine. Thiamin monophosphate + H2O <=> Thiamine + Orthophosphate (R02135, EC 3.1.3.1). Catalysed by alkaline phosphatase: phoA.
* 8-Amino-7-(carboxyamino)nonanoate => Dethiobiotin. 8-Amino-7-(carboxyamino)nonanoate + ATP <=> Dethiobiotin + ADP + Orthophosphate (R12934, EC 6.3.3.3). Catalysed by dethiobiotin synthetase: bioD.
* 5,10-Methylenetetrahydrofolate <=> 5,10-Methenyltetrahydrofolate. 5,10-Methylenetetrahydrofolate + NADP+ <=> 5,10-Methenyltetrahydrofolate + NADPH (R01220, EC 1.5.1.5). Catalysed by methylenetetrahydrofolate dehydrogenase (NADP+) / methenyltetrahydrofolate cyclohydrolase: folD (GQR96_06030).
* 5,10-Methenyltetrahydrofolate <=> 10-Formyltetrahydrofolate. 5,10-Methenyltetrahydrofolate + H2O <=> 10-Formyltetrahydrofolate + H+ (R01655, EC 3.5.4.9). Catalysed by methylenetetrahydrofolate dehydrogenase (NADP+) / methenyltetrahydrofolate cyclohydrolase: folD.
* Chorismate => 4-Amino-4-deoxychorismate. Chorismate + L-Glutamine <=> 4-Amino-4-deoxychorismate + L-Glutamate (R01716, EC 2.6.1.85). Catalysed by para-aminobenzoate synthetase component II: pabA (GQR96_22830); para-aminobenzoate synthetase component I: pabB (GQR96_15195).
* 4-Amino-4-deoxychorismate => 4-Aminobenzoate. 4-Amino-4-deoxychorismate <=> 4-Aminobenzoate + Pyruvate (R05553, EC 4.1.3.38). Catalysed by 4-amino-4-deoxychorismate lyase: pabC (GQR96_09165).
* Phylloquinone => Phylloquinol. Phylloquinone + NADH + H+ <=> Phylloquinol + NAD+ (R03816, EC 1.6.5.2). Catalysed by NAD(P)H dehydrogenase (quinone): wrbA (GQR96_08835).
* Heme => Heme O. Heme + H2O + trans,trans-Farnesyl diphosphate <=> Heme O + Diphosphate (R07411, EC 2.5.1.141). Catalysed by heme o synthase: cyoE (GQR96_05455).
* GTP => 7,8-Dihydroneopterin 3'-triphosphate. GTP + H2O <=> 7,8-Dihydroneopterin 3'-triphosphate + Formate (R00424, EC 3.5.4.16). Catalysed by GTP cyclohydrolase IA: folE.
* 7,8-Dihydroneopterin 3'-triphosphate => 6-Pyruvoyltetrahydropterin. 7,8-Dihydroneopterin 3'-triphosphate <=> 6-Pyruvoyltetrahydropterin + Triphosphate (R04286, EC 4.2.3.12). Catalysed by 6-pyruvoyltetrahydropterin/6-carboxytetrahydropterin synthase: queD (GQR96_19455).
* 4-Methyl-5-(2-phosphooxyethyl)thiazole + 4-Amino-5-hydroxymethyl-2-methylpyrimidine diphosphate => Thiamin monophosphate. 4-Amino-5-hydroxymethyl-2-methylpyrimidine diphosphate + 4-Methyl-5-(2-phosphooxyethyl)thiazole <=> Diphosphate + Thiamin monophosphate (R03223, EC 2.5.1.3). Catalysed by thiamine-phosphate pyrophosphorylase: thiE.
* Menaquinone => Menaquinol. Menaquinone + H+ + NADH <=> Menaquinol + NAD+ (R02964, EC 1.6.5.2). Catalysed by NAD(P)H dehydrogenase (quinone): wrbA.
* NAD+ => NADP+. ATP + NAD+ <=> ADP + NADP+ (R00104, EC 2.7.1.23). Catalysed by NAD+ kinase: nadK (GQR96_18605).
* Dihydrofolate <=> Folate. Dihydrofolate + NAD+ <=> Folate + NADH + H+ (R02235, EC 1.5.1.3). Catalysed by dihydrofolate reductase: folA.
* Folate => Tetrahydrofolate. Tetrahydrofolate + 2 NAD+ <=> Folate + 2 NADH + 2 H+ (R00937, EC 1.5.1.3). Catalysed by dihydrofolate reductase: folA.
* Folate => Tetrahydrofolate. Tetrahydrofolate + 2 NADP+ <=> Folate + 2 NADPH + 2 H+ (R00940, EC 1.5.1.3). Catalysed by dihydrofolate reductase: folA.
* Dihydrofolate <=> Folate. Dihydrofolate + NADP+ <=> Folate + NADPH + H+ (R02236, EC 1.5.1.3). Catalysed by dihydrofolate reductase: folA.
* Thiamine => 5-(2-Hydroxyethyl)-4-methylthiazole + 4-Amino-5-hydroxymethyl-2-methylpyrimidine. Thiamine + H2O <=> 4-Amino-5-hydroxymethyl-2-methylpyrimidine + 5-(2-Hydroxyethyl)-4-methylthiazole + H+ (R02133, EC 3.5.99.2). Catalysed by thiaminase (transcriptional activator TenA): GQR96_12030, tenA (GQR96_12490).
* 4-Amino-5-hydroxymethyl-2-methylpyrimidine => 4-Amino-2-methyl-5-(phosphooxymethyl)pyrimidine. ATP + 4-Amino-5-hydroxymethyl-2-methylpyrimidine <=> ADP + 4-Amino-2-methyl-5-(phosphooxymethyl)pyrimidine (R03471, EC 2.7.1.49). Catalysed by hydroxymethylpyrimidine/phosphomethylpyrimidine kinase: thiD.
* 5-(2-Hydroxyethyl)-4-methylthiazole => 4-Methyl-5-(2-phosphooxyethyl)thiazole. ATP + 5-(2-Hydroxyethyl)-4-methylthiazole <=> ADP + 4-Methyl-5-(2-phosphooxyethyl)thiazole (R04448, EC 2.7.1.50). Catalysed by hydroxyethylthiazole kinase: thiM (GQR96_16685).
* Enzyme N6-(dihydrolipoyl)lysine <=> Enzyme N6-(lipoyl)lysine. Enzyme N6-(dihydrolipoyl)lysine + NAD+ <=> Enzyme N6-(lipoyl)lysine + NADH + H+ (R07618, EC 1.8.1.4). Catalysed by dihydrolipoyl dehydrogenase: lpdA (GQR96_04070), lpdA (GQR96_04835).
* Pyridoxal <=> Pyridoxal phosphate. ATP + Pyridoxal <=> ADP + Pyridoxal phosphate (R00174, EC 2.7.1.35). Catalysed by pyridoxine kinase: pdxY (GQR96_13380), pdxK (GQR96_17835).
* L-Methionine => S-Adenosyl-L-methionine. Orthophosphate + Diphosphate + S-Adenosyl-L-methionine <=> ATP + L-Methionine + H2O (R00177, EC 2.5.1.6). Catalysed by S-adenosylmethionine synthetase: metK (GQR96_20940).
* Nicotinamide => Nicotinate. Nicotinamide + H2O <=> Nicotinate + Ammonia (R01268, EC 3.5.1.19). Catalysed by nicotinamidase/pyrazinamidase: pncA (GQR96_09800).
* Nicotinate => Nicotinate D-ribonucleotide. Nicotinate D-ribonucleotide + Diphosphate + ADP + Orthophosphate <=> Nicotinate + 5-Phospho-alpha-D-ribose 1-diphosphate + ATP + H2O + H+ (R01724, EC 6.3.4.21). Catalysed by nicotinate phosphoribosyltransferase: pncB (GQR96_08480).
* Cob(I)alamin => Cobamide coenzyme. ATP + Cob(I)alamin <=> Triphosphate + Cobamide coenzyme (R01492, EC 2.5.1.17). Catalysed by cob(I)alamin adenosyltransferase: cobO.
* Pyridoxine <=> Pyridoxine phosphate. ATP + Pyridoxine <=> ADP + Pyridoxine phosphate (R01909, EC 2.7.1.35). Catalysed by pyridoxine kinase: pdxY, pdxK.
* L-Cysteine => [Enzyme]-S-sulfanylcysteine. [Enzyme]-cysteine + L-Cysteine <=> [Enzyme]-S-sulfanylcysteine + L-Alanine (R07460, EC 2.8.1.7). Catalysed by cysteine desulfurase: nifS (GQR96_16235), iscS (GQR96_18245).
* Octanoic acid => [Lipoyl-carrier protein E2]-N6-octanoyl-L-lysine. ATP + Octanoic acid + Lipoyl-carrier protein E2 <=> [Lipoyl-carrier protein E2]-N6-octanoyl-L-lysine + AMP + Diphosphate (R12429, EC 6.3.1.20). Catalysed by lipoate---protein ligase: lplA (GQR96_03385).
* 7,8-Dihydrobiopterin => Tetrahydrobiopterin. Tetrahydrobiopterin + NADP+ <=> 7,8-Dihydrobiopterin + NADPH + H+ (R11765, EC 1.5.1.3). Catalysed by dihydrofolate reductase: folA.

Modules complete in this genome:
* Riboflavin biosynthesis, plants and bacteria, GTP => riboflavin/FMN/FAD (M00125)
* Thiamine biosynthesis, prokaryotes, AIR (+ DXP/tyrosine) => TMP/TPP (M00127)
* Adenine ribonucleotide biosynthesis, IMP => ADP,ATP (M00049)
* De novo pyrimidine biosynthesis, glutamine (+ PRPP) => UMP (M00051)
* Pyrimidine ribonucleotide biosynthesis, UMP => UDP/UTP,CDP/CTP (M00052)
* NAD biosynthesis, aspartate => quinolinate => NAD (M00115)
* Menaquinone biosynthesis, chorismate (+ polyprenyl-PP) => menaquinol (M00116)
* Ubiquinone biosynthesis, prokaryotes, chorismate (+ polyprenyl-PP) => ubiquinol (M00117)
* Glutathione biosynthesis, glutamate => glutathione (M00118)
* Pantothenate biosynthesis, valine/L-aspartate => pantothenate (M00119)
* Coenzyme A biosynthesis, pantothenate => CoA (M00120)
* Heme biosynthesis, plants and bacteria, glutamate => heme (M00121)
* Cobalamin biosynthesis, cobyrinate a,c-diamide => cobalamin (M00122)
* Biotin biosynthesis, pimeloyl-ACP/CoA => biotin (M00123)
* Pyridoxal phosphate biosynthesis, erythrose-4P => pyridoxal-P (M00124)
* Pimeloyl-ACP biosynthesis, BioC-BioH pathway, malonyl-ACP => pimeloyl-ACP (M00572)
* Siroheme biosynthesis, glutamyl-tRNA => siroheme (M00846)
* Lipoic acid biosynthesis, plants and bacteria, octanoyl-ACP => dihydrolipoyl-E2/H (M00881)
